Heme synthesis in Homo sapiens
Subsystem of blankName (saracardoso/Metabolic_Models), a genome-scale metabolic model of Homo sapiens. It holds 4 reactions and 2 genes.

1. Protoporphyrinogen Oxidase, Mitochondrial, EC 1.3.3.4
   3 O2 + 2 protoporphyrinogen IX → 6 H2O + 2 protoporphyrin  (mitochondria)
   Genes: PPOX
   Evidence: PMID 8771201
   MetaNetX MNXR103128 Closed in the default model.

2. Ferrochelatase, Mitochondrial, EC 4.99.1.1
   Fe2+ + protoporphyrin → 2 H+ + heme  (mitochondria)
   Genes: FECH
   Evidence: PMID 7983009
   Rhea 22586, 22584; MetaNetX MNXR99471

3. Protoporphyrinogen Oxidase (Aerobic)
   1.5 O2 + protoporphyrinogen IX → 3 H2O + protoporphyrin  (cytosol)
   Evidence: PMID 21749716
   MetaNetX MNXR103128

4. Ferrochelatase, Cytosol
   Fe2+ + protoporphyrin → 2 H+ + heme  (cytosol)
   Evidence: PMID 21749716
   MetaNetX MNXR99471 Closed in the default model.

Genes: FECH, PPOX